AGORA2 Eubacterium cellulosolvens LD2006: Starch and sucrose metabolism
Organism: Eubacterium cellulosolvens LD2006
10 reactions and 9 genes.

reaction | equation | compartment | EC | gene rule | PMID
AMALT1: Amylomaltase (maltotriose) | Maltose + maltotriose -> D-glucose + Maltotetraose | cytosol | 2.4.1.25 | T358_RS0114155 or T358_RS0114145 | -
MADGBG: beta-glucosidase (methyl-alpha-D-glucoside) | H2O + alpha-Methyl-D-glucoside <-> D-glucose + methanol | cytosol | 3.2.1.21 | T358_RS15760 or T358_RS0100440 or T358_RS0109210 | -
MBDGBG: beta-glucosidase | H2O + beta-Methylglucoside <-> D-glucose + methanol | cytosol | 3.2.1.21 | T358_RS0100440 or T358_RS15760 or T358_RS0109210 | -
AMALT2: Amylomaltase (maltotetraose) | Maltose + Maltotetraose -> D-glucose + maltopentaose | cytosol | 2.4.1.25 | T358_RS0114145 or T358_RS0114155 | -
AMALT3: Amylomaltase (maltopentaose) | Maltose + maltopentaose -> D-glucose + Maltohexaose | cytosol | 2.4.1.25 | T358_RS0114155 or T358_RS0114145 | -
AMALT4: Amylomaltase (maltohexaose) | Maltose + Maltohexaose -> D-glucose + maltoheptaose | cytosol | 2.4.1.25 | T358_RS0114145 or T358_RS0114155 | -
BGLA: 1,4-beta-D-Glucan glucohydrolase | cellobiose + H2O -> 2 D-glucose | cytosol | 3.2.1.21 | T358_RS15760 or T358_RS0100440 or T358_RS0109210 | -
FFSD: beta-fructofuranosidase | H2O + Sucrose 6-phosphate -> D-Fructose + D-Glucose 6-phosphate | cytosol | 3.2.1.26 | T358_RS0107200 | -
GLCS1: glycogen synthase (ADPGlc) | ADP alpha-D-glucoside(2-) -> ADP + Glycogen + H+ | cytosol | 2.4.1.21 | T358_RS0102750 | -
GLCP: glycogen phosphorylase | Glycogen + phosphate -> D-Glucose 1-phosphate | cytosol | - | T358_RS0114160 or T358_RS0103755 | -